One subsystem of Generated by homology with MetaCyc database (JunGeng/Microbiota-D3), a genome-scale metabolic model of Streptococcus gallolyticus subsp. gallolyticus DSM 16831: 3 reactions and 2 genes.

1. isopentenyl-diphosphate Delta-isomerase;isopentenyl-diphosphate delta-isomerase;isopentenyl diphosphate isomerase;isopentenyl pyrophosphate isomerase;IPP isomerase, EC 5.3.3.2
   isopentenyl diphosphate <=> dimethylallyl diphosphate  (system)
   Genes: fni [WP_009854366.1]
   Rhea 23287; KEGG R01123

2. geranyl pyrophosphate synthase;dimethylallyltransferase;geranylpyrophosphate synthase;geranyl diphosphate synthase;dimethylallyltranstransferase, EC 2.5.1.1
   dimethylallyl diphosphate + isopentenyl diphosphate => geranyl diphosphate + diphosphate  (system)
   Genes: WP_077496474.1
   Rhea 22408; KEGG R01658

3. farnesyl diphosphate synthase;omega,E,E-farnesyl diphosphate synthase;farnesyl pyrophosphate synthase, EC 2.5.1.10
   isopentenyl diphosphate + geranyl diphosphate => (2E,6E)-farnesyl diphosphate + diphosphate  (system)
   Genes: WP_077496474.1
   Rhea 19361; KEGG R02003

Genes: fni, WP_077496474.1

Subsystem: all-trans-farnesol biosynthesis